Butanoate metabolism in Aciduliprofundum boonei (strain DSM 19572 / T469)
Subsystem of Path2Models BMID000000141963, a genome-scale metabolic model of Aciduliprofundum boonei (strain DSM 19572 / T469). It holds 10 reactions and 21 genes.
The model assigns no subsystems; reactions are grouped by the KEGG pathway of their KEGG reaction, so a group may be only a fragment of its pathway. Arrows are two-way because the pipeline did not curate directions.

1. acetyl-CoA:acetoacetyl-CoA C-acetyltransferase (thioester-hydrolysing, carboxymethyl-forming) (MNXR2982_i), EC 2.3.3.10, 4.1.3.5
   H(+) + CoA + (3S)-3-hydroxy-3-methylglutaryl-CoA(5-) <-> acetoacetyl-CoA(4-) + H2O + acetyl-CoA(4-)  (intracellular)
   Genes: ABOO_RS01705 [Aboo_0338]
   KEGG R01978

2. Acetyl-CoA:acetyl-CoA C-acetyltransferase (MNXR341_i), EC 2.3.1.16, 2.3.1.9
   CoA + acetoacetyl-CoA(4-) <-> 2 acetyl-CoA(4-)  (intracellular)
   Genes: ABOO_RS01710 [Aboo_0339]
   KEGG R00238

3. pyruvate:ferredoxin 2-oxidoreductase (CoA-acetylating) (MNXR56605_i), EC 1.2.7.-, 1.2.7.1
   H(+) + CO(2) + reduced ferredoxin + acetyl-CoA(4-) <-> CoA + oxidized ferredoxin + pyruvate  (intracellular)
   Genes: ABOO_RS01520 [Aboo_0298] or ABOO_RS01525 [Aboo_0299] or ABOO_RS01530 [Aboo_0300] or porB [Aboo_0301] or ABOO_RS07255 [Aboo_1437] or porA [Aboo_1438] or ABOO_RS08010 [Aboo_1439] or ABOO_RS08015 [Aboo_1440] or hypD [Aboo_0169] or ABOO_RS02500 [Aboo_0496] or MetaCyc_GJNL_63_MONOMER or MetaCyc_GJNL_309_MONOMER or MetaCyc_GJNL_1485_MONOMER or MetaCyc_GJNL_308_MONOMER or MetaCyc_GJNL_1486_MONOMER
   KEGG R01196

4. Acetyl-CoA:formate C-acetyltransferase (MNXR4175_i), EC 1.97.1.4, 2.3.1.54
   CoA + pyruvate <-> acetyl-CoA(4-) + formate  (intracellular)
   Genes: hypD [Aboo_0169] or ABOO_RS01520 [Aboo_0298] or ABOO_RS01525 [Aboo_0299] or ABOO_RS01530 [Aboo_0300] or porB [Aboo_0301] or ABOO_RS02500 [Aboo_0496] or ABOO_RS07255 [Aboo_1437] or porA [Aboo_1438] or ABOO_RS08010 [Aboo_1439] or ABOO_RS08015 [Aboo_1440] or MetaCyc_GJNL_174_MONOMER
   KEGG R00212

5. Butanoyl-CoA:acetate CoA-transferase (MNXR980_i), EC 2.8.3.8
   acetyl-CoA(4-) + butyrate <-> butanoyl-CoA + acetate  (intracellular)
   KEGG R01179

6. 4-aminobutyrate transaminase (pyruvate dependent) (MNXR22781_i), EC 2.6.1.-, 2.6.1.96
   4-oxobutanoate + L-alanine zwitterion <-> 4-aminobutanoate + pyruvate  (intracellular)
   Genes: ABOO_RS06780 [Aboo_1344]
   KEGG R10178

7. 4-aminobutanoate:2-oxoglutarate aminotransferase (MNXR30569_i), EC 2.6.1.19
   4-oxobutanoate + L-glutamate <-> 4-aminobutanoate + 2-oxoglutarate  (intracellular)
   Genes: ABOO_RS06780 [Aboo_1344]
   KEGG R01648

8. Succinate:ubiquinone oxidoreductase (MNXR35686_i), EC 1.3.5.1
   succinate(2-) + Ubiquinone <-> Ubiquinol + fumarate(2-)  (intracellular)
   Genes: ABOO_RS04965 [Aboo_0982]
   KEGG R02164

9. Glutaconyl-1-CoA carboxy-lyase (MNXR8533_i), EC 1.3.8.6, 4.1.1.70
   H(+) + trans-glutaconyl-CoA <-> CO(2) + crotonoyl-CoA(4-)  (intracellular)
   Genes: MetaCyc_GJNL_1408_MONOMER
   KEGG R03028

10. (3R)-3-Hydroxybutanoyl-CoA hydro-lyase (MNXR154_i), EC 1.1.1.36, 4.2.1.55
   H2O + crotonoyl-CoA(4-) <-> (R)-3-hydroxybutanoyl-CoA(4-)  (intracellular)
   KEGG R03027

Genes: ABOO_RS01520, ABOO_RS01525, ABOO_RS01530, porB, ABOO_RS07255, porA, ABOO_RS08010, ABOO_RS08015, hypD, ABOO_RS02500, MetaCyc_GJNL_63_MONOMER, MetaCyc_GJNL_309_MONOMER, MetaCyc_GJNL_1485_MONOMER, MetaCyc_GJNL_308_MONOMER, MetaCyc_GJNL_1486_MONOMER, ABOO_RS01710, ABOO_RS01705, ABOO_RS06780, MetaCyc_GJNL_174_MONOMER, ABOO_RS04965, MetaCyc_GJNL_1408_MONOMER